Phenylalanine, tyrosine and tryptophan biosynthesis in Bacteroides thetaiotaomicron VPI-5482
Subsystem of BT (mendessoares/MMinte), a genome-scale metabolic model of Bacteroides thetaiotaomicron VPI-5482. It holds 3 reactions and 4 genes.
The model file names no subsystems; reactions are grouped by the subsystem or pathway that their identifiers have in BiGG, VMH, KEGG or MetaCyc, so a group may be only a fragment of its pathway.

1. anthranilate synthase 2, EC 4.1.3.27
   Chorismate + Ammonium → Anthranilate + H2O + H+ + Pyruvate  (cytosol)
   Genes: BT_0531 and BT_0532

2. L-Arogenate hydro-lyase, EC 4.2.1.51, 4.2.1.91
   L-Arogenate → CO2 + H2O + phe-L  (cytosol)
   Genes: BT_3936

3. phosphoribosylanthranilate isomerase, EC 5.3.1.24
   N-(5-Phospho-D-ribosyl)anthranilate ⇌ 1-(2-Carboxyphenylamino)-1-deoxy-D-ribulose 5-phosphate  (cytosol)
   Genes: BT_0528